A KEGG organism pathway
Organism: Sphingobacterium sp. R2 (Prokaryotes > Bacteria > Bacteroidota > Sphingobacterium)
The steps and any description are KEGG's general ones. This genome's genes are matched to them by orthology.
Only part of this genome's gene assignments is listed here.

## Reaction sequence 1 (genes listed for only part of it)
1. CO2 + D-Ribulose 1,5-bisphosphate => 3-Phospho-D-glycerate. Reaction R00024.
2. 3-Phospho-D-glycerate => 3-Phospho-D-glyceroyl phosphate. Reaction R01512.
3. 3-Phospho-D-glyceroyl phosphate => D-Glyceraldehyde 3-phosphate. D-Glyceraldehyde 3-phosphate + Orthophosphate + NAD+ <=> 3-Phospho-D-glyceroyl phosphate + NADH + H+ (R01061, EC 1.2.1.12). Catalysed by glyceraldehyde 3-phosphate dehydrogenase (phosphorylating): VXM68_07185.
4. D-Glyceraldehyde 3-phosphate <=> Glycerone phosphate (R01015, EC 5.3.1.1). Catalysed by triosephosphate isomerase (TIM): tpiA (VXM68_00455).
5. D-Glyceraldehyde 3-phosphate + Glycerone phosphate => D-Fructose 1,6-bisphosphate. D-Fructose 1,6-bisphosphate <=> Glycerone phosphate + D-Glyceraldehyde 3-phosphate (R01068, EC 4.1.2.13). Catalysed by fructose-bisphosphate aldolase, class II: fbaA (VXM68_00610).
6. D-Fructose 1,6-bisphosphate => D-Fructose 6-phosphate. D-Fructose 1,6-bisphosphate + H2O <=> D-Fructose 6-phosphate + Orthophosphate (R00762, EC 3.1.3.11). Catalysed by fructose-1,6-bisphosphatase I: fbp (VXM68_13520).
7. D-Fructose 6-phosphate + D-Glyceraldehyde 3-phosphate => D-Erythrose 4-phosphate + D-Xylulose 5-phosphate. Reaction R01067.
8. D-Erythrose 4-phosphate + Glycerone phosphate => Sedoheptulose 1,7-bisphosphate. Sedoheptulose 1,7-bisphosphate <=> Glycerone phosphate + D-Erythrose 4-phosphate (R01829, EC 4.1.2.13). Catalysed by fructose-bisphosphate aldolase, class II: fbaA.
9. From the product of step 7: D-Erythrose 4-phosphate + D-Fructose 6-phosphate => Sedoheptulose 7-phosphate + D-Glyceraldehyde 3-phosphate. Sedoheptulose 7-phosphate + D-Glyceraldehyde 3-phosphate <=> D-Erythrose 4-phosphate + D-Fructose 6-phosphate (R08575, EC 2.2.1.2). Catalysed by transaldolase: fsa (VXM68_01135), fsa (VXM68_20520).
10. From the product of step 8: Sedoheptulose 1,7-bisphosphate => Sedoheptulose 7-phosphate. Reaction R01845.
11. Sedoheptulose 7-phosphate + D-Glyceraldehyde 3-phosphate => D-Ribose 5-phosphate + D-Xylulose 5-phosphate. Reaction R01641.
12. D-Ribose 5-phosphate <=> D-Ribulose 5-phosphate (R01056, EC 5.3.1.6). Catalysed by ribose 5-phosphate isomerase B: rpiB (VXM68_09360).
13. From the product of step 11: D-Xylulose 5-phosphate => D-Ribulose 5-phosphate. D-Ribulose 5-phosphate <=> D-Xylulose 5-phosphate (R01529, EC 5.1.3.1). Catalysed by ribulose-phosphate 3-epimerase: rpe (VXM68_17450).
14. D-Ribulose 5-phosphate => D-Ribulose 1,5-bisphosphate. Reaction R01523.

## Further reactions
Oxaloacetate => Phosphoenolpyruvate. ATP + Oxaloacetate <=> ADP + Phosphoenolpyruvate + CO2 (R00341, EC 4.1.1.49). Catalysed by phosphoenolpyruvate carboxykinase (ATP): pckA (VXM68_17425).

The pathway described above: Carbon fixation in photosynthetic organisms - Sphingobacterium sp. R2
KEGG pathway sprz00710
Class: Metabolism > Energy metabolism
